Purine metabolism in Fusicatenibacter saccharivorans
Subsystem of 1150298.0 (lanl/friendlyNets), a genome-scale metabolic model of Fusicatenibacter saccharivorans. It holds 52 reactions and 42 genes.
The model file names no subsystems; reactions are grouped by the subsystem or pathway that their identifiers have in BiGG, VMH, KEGG or MetaCyc, so a group may be only a fragment of its pathway.

1. XTP pyrophosphohydrolase (rxn01962_c0), EC 3.6.1.-, 3.6.1.19, 3.6.1.66
   XTP + H2O -> XMP + PPi + 2 H+  (cytosol)
   Genes: WP_055219717.1

2. Xanthosine-5'-phosphate:L-glutamine amido-ligase (AMP-forming) (rxn00917_c0), EC 6.3.5.2
   H2O + ATP + L-Glutamine + XMP -> PPi + AMP + L-Glutamate + 3 H+ + GMP  (cytosol)
   Genes: guaA or guaA

3. Guanosine 5'-monophosphate phosphohydrolase (rxn00913_c0), EC 3.1.3.5
   GMP + H2O -> Guanosine + Phosphate  (cytosol)
   Genes: PGS38_RS10420

4. guanosine:phosphate alpha-D-ribosyltransferase (rxn01548_c0), EC 2.4.2.1, 2.4.2.15
   Phosphate + Guanosine <-> Guanine + Ribose 1-phosphate  (cytosol)
   Genes: WP_022461581.1

5. GMP:diphosphate 5-phospho-alpha-D-ribosyltransferase (rxn00915_c0), EC 2.4.2.22, 2.4.2.7, 2.4.2.8
   PRPP + Guanine -> PPi + H+ + GMP  (cytosol)
   Genes: WP_022462110.1

6. ATP:GMP phosphotransferase (rxn00239_c0), EC 2.7.4.8
   ATP + H+ + GMP <-> ADP + GDP  (cytosol)
   Genes: gmk or WP_055220328.1

7. Deoxyguanosine:orthophosphate ribosyltransferase (rxn01446_c0), EC 2.4.2.1, 2.4.2.4
   Phosphate + Deoxyguanosine <-> Guanine + deoxyribose-1-phosphate  (cytosol)
   Genes: WP_022461581.1

8. Deoxyadenosine:orthophosphate ribosyltransferase (rxn01859_c0), EC 2.4.2.1
   Deoxyadenosine + Phosphate <-> Adenine + deoxyribose-1-phosphate  (cytosol)
   Genes: WP_022461581.1

9. AMP:diphosphate phospho-D-ribosyltransferase (rxn00139_c0), EC 2.4.2.7, 2.4.2.8
   PRPP + Adenine -> PPi + AMP + H+  (cytosol)
   Genes: WP_055219462.1

10. Adenosine:phosphate alpha-D-ribosyltransferase (rxn01138_c0), EC 2.4.2.1
   Adenosine + Phosphate <-> Adenine + Ribose 1-phosphate  (cytosol)
   Genes: WP_022461581.1

11. inosine:phosphate alpha-D-ribosyltransferase (rxn01358_c0), EC 2.4.2.1, 2.4.2.15
   Phosphate + Inosine <-> Ribose 1-phosphate + HYXN  (cytosol)
   Genes: WP_022461581.1

12. IMP:diphosphate phospho-D-ribosyltransferase (rxn00836_c0), EC 2.4.2.8
   PRPP + HYXN -> IMP + PPi + H+  (cytosol)
   Genes: WP_022462110.1

13. IMP:L-aspartate ligase (GDP-forming) (rxn00838_c0), EC 6.3.4.4
   GTP + L-Aspartate + IMP -> Phosphate + GDP + 2 H+ + Adenylosuccinate  (cytosol)
   Genes: WP_022463141.1

14. N6-(1,2-dicarboxyethyl)AMP AMP-lyase (fumarate-forming) (rxn00800_c0), EC 4.3.2.2
   Adenylosuccinate <-> AMP + Fumarate  (cytosol)
   Genes: WP_055219767.1 or WP_055219767.1

15. 1-(5'-Phosphoribosyl)-5-amino-4-(N-succinocarboxamide)-imidazole AMP-lyase (rxn03136_c0), EC 4.3.2.2
   SAICAR <-> H+ + Fumarate + AICAR  (cytosol)
   Genes: WP_055219767.1

16. 1-(5'-Phosphoribosyl)-5-amino-4-imidazolecarboxamide:pyrophosphate phosphoribosyltransferase (rxn03039_c0), EC 2.4.2.7
   AICAR + PPi + H+ <-> 5-Amino-4-imidazolecarboxyamide + PRPP  (cytosol)
   Genes: WP_055219462.1

17. 5-phosphoribosylamine:diphosphate phospho-alpha-D-ribosyltransferase (glutamate-amidating) (rxn00790_c0), EC 2.4.2.14
   H2O + L-Glutamine + PRPP -> 5-Phosphoribosylamine + PPi + L-Glutamate + H+  (cytosol)
   Genes: WP_055217746.1 or WP_055220597.1

18. 5-Phospho-D-ribosylamine:glycine ligase (ADP-forming) (rxn02895_c0), EC 6.3.4.13
   ATP + Glycine + 5-Phosphoribosylamine -> ADP + Phosphate + H+ + GAR  (cytosol)
   Genes: WP_055221249.1

19. 10-Formyltetrahydrofolate:5'-phosphoribosylglycinamide formyltransferase (rxn03004_c0), EC 2.1.2.2
   10-Formyltetrahydrofolate + GAR <-> H+ + Tetrahydrofolate + N-Formyl-GAR  (cytosol)
   Genes: WP_055221251.1

20. 10-Formyltetrahydrofolate:5'-phosphoribosyl-5-amino-4-imidazolecarboxamide formyltransferase (rxn03137_c0), EC 2.1.2.3
   10-Formyltetrahydrofolate + AICAR <-> Tetrahydrofolate + FAICAR  (cytosol)
   Genes: WP_022463111.1

21. IMP 1,2-hydrolase (decyclizing) (rxn00832_c0), EC 2.1.2.3, 3.5.4.10
   H2O + IMP <-> FAICAR  (cytosol)
   Genes: WP_055219737.1

22. 5'-Phosphoribosylformylglycinamide:L-glutamine amido-ligase (ADP-forming) (rxn03084_c0), EC 6.3.5.3
   H2O + ATP + L-Glutamine + N-Formyl-GAR -> ADP + Phosphate + L-Glutamate + H+ + 5'-Phosphoribosylformylglycinamidine  (cytosol)
   Genes: WP_022463213.1 and WP_022463213.1

23. 2-(Formamido)-N1-(5-phosphoribosyl)acetamidine cyclo-ligase (ADP-forming) (rxn02937_c0), EC 6.3.3.1
   5'-Phosphoribosylformylglycinamidine + ATP -> AIR + ADP + Phosphate + H+  (cytosol)
   Genes: purM

24. XMP:pyrophosphate phosphoribosyltransferase (rxn01544_c0), EC 2.4.2.22, 2.4.2.8
   PRPP + XAN -> PPi + H+ + XMP  (cytosol)
   Genes: PGS38_RS07615

25. Xanthosine 5'-phosphate phosphohydrolase (rxn01961_c0), EC 3.1.3.5
   H2O + XMP -> Xanthosine + Phosphate  (cytosol)
   Genes: PGS38_RS10420

26. Xanthosine:orthophosphate ribosyltransferase (rxn01649_c0), EC 2.4.2.-, 2.4.2.1
   Phosphate + Xanthosine <-> XAN + Ribose 1-phosphate  (cytosol)
   Genes: WP_022461581.1

27. IMP:NAD+ oxidoreductase (rxn00834_c0), EC 1.1.1.205
   H2O + NAD + IMP <-> NADH + H+ + XMP  (cytosol)
   Genes: WP_055218584.1

28. Inosine 5'-monophosphate phosphohydrolase (rxn00831_c0), EC 3.1.3.5, 3.1.3.99
   H2O + IMP -> Phosphate + Inosine  (cytosol)
   Genes: PGS38_RS10420

29. Deoxyinosine:orthophosphate ribosyltransferase (rxn01985_c0), EC 2.4.2.1, 2.4.2.4
   Deoxyinosine + Phosphate <-> HYXN + deoxyribose-1-phosphate  (cytosol)
   Genes: WP_022461581.1

30. guanosine-3',5'-bis(diphosphate) 3'-diphosphohydrolase (rxn00242_c0), EC 3.1.7.2
   Guanosine 3',5'-bis(diphosphate) + H2O -> GDP + PPi  (cytosol)
   Genes: WP_022461136.1

31. Inosine 5'-triphosphate pyrophosphohydrolase (rxn00514_c0), EC 3.6.1.-, 3.6.1.19, 3.6.1.8
   ITP + H2O -> PPi + 2 H+ + IMP  (cytosol)
   Genes: WP_055219717.1

32. ATP:AMP phosphotransferase (rxn00097_c0), EC 2.7.4.3
   ATP + AMP + H+ <-> 2 ADP  (cytosol)
   Genes: WP_055220747.1

33. 2'-Deoxyguanosine 5'-monophosphate phosphohydrolase (rxn01445_c0), EC 3.1.3.5
   dGMP + H2O -> Deoxyguanosine + Phosphate  (cytosol)
   Genes: PGS38_RS10420

34. 2'-Deoxyguanosine 5'-triphosphate:oxydized-thioredoxin 2'-oxidoreductase (rxn05234_c0), EC 1.17.4.2
   GTP + trdrd -> H2O + dGTP + trdox  (cytosol)
   Genes: WP_055219730.1 or WP_022461695.1

35. dGTP:pyruvate 2-O-phosphotransferase (rxn01354_c0), EC 2.7.1.40
   dGTP + Pyruvate <-> dGDP + Phosphoenolpyruvate + H+  (cytosol)
   Genes: pyk

36. dATP:pyruvate 2-O-phosphotransferase (rxn00840_c0), EC 2.7.1.40
   Pyruvate + dATP <-> Phosphoenolpyruvate + H+ + dADP  (cytosol)
   Genes: pyk

37. ATP:dAMP phosphotransferase (rxn01127_c0), EC 2.7.4.11, 2.7.4.3
   dAMP + ATP + H+ <-> ADP + dADP  (cytosol)
   Genes: WP_055220747.1

38. ATP:(d)GMP phosphotransferase (rxn01509_c0), EC 2.7.4.12, 2.7.4.8
   ATP + H+ + dGMP <-> ADP + dGDP  (cytosol)
   Genes: gmk

39. P1,P4-bis(5'-adenosyl)-tetraphosphate adenylohydrolase (rxn00133_c0), EC 3.6.1.17, 3.6.1.61
   AppppA + H2O <-> ATP + AMP + H+  (cytosol)
   Genes: WP_022461900.1

40. 5-carboxyamino-1-(5-phospho-D-ribosyl)imidazole carboxymutase (rxn05115_c0), EC 5.4.99.18
   5-phosphoribosyl-5-carboxyaminoimidazole <-> 5'-Phosphoribosyl-4-carboxy-5-aminoimidazole  (cytosol)
   Genes: purE

41. 1-(5-Phosphoribosyl)-5-amino-4-carboxyimidazole:L-aspartate ligase (ADP-forming) (rxn03147_c0), EC 6.3.2.6
   5'-Phosphoribosyl-4-carboxy-5-aminoimidazole + ATP + L-Aspartate -> SAICAR + ADP + Phosphate + H+  (cytosol)
   Genes: WP_055217859.1

42. GTP:pyruvate 2-O-phosphotransferase (rxn00304_c0), EC 2.7.1.40
   Pyruvate + GTP -> GDP + Phosphoenolpyruvate + H+  (cytosol)
   Genes: pyk

43. ATP:GTP 3'-diphosphotransferase (rxn00303_c0), EC 2.7.6.5
   ATP + GTP -> Guanosine 5'-triphosphate,3'-diphosphate + AMP + 2 H+  (cytosol)
   Genes: WP_055218019.1 or WP_242856424.1 or WP_055221206.1 or WP_022461136.1

44. Urea amidohydrolase (rxn00101_c0), EC 3.5.1.5
   H2O + 2 H+ + Urea -> CO2 + 2 NH3  (cytosol)
   Genes: (WP_055221502.1 and WP_055221500.1 and WP_055221498.1) or (WP_055221510.1 and WP_172704711.1 and WP_055221508.1 and WP_055221506.1)

45. GTP phosphohydrolase (vesicle-releasing) (rxn00241_c0), EC 3.6.1.15, 3.6.1.5, 3.6.5.1
   H2O + GTP -> Phosphate + GDP + H+  (cytosol)
   Genes: rsgA

46. 2'-Deoxyadenosine 5'-monophosphate phosphohydrolase (rxn01507_c0), EC 3.1.3.5
   H2O + dAMP -> Phosphate + Deoxyadenosine  (cytosol)
   Genes: PGS38_RS10420

47. 2'-Deoxyguanosine 5'-diphosphate:oxidized-thioredoxin 2'-oxidoreductase (rxn05233_c0), EC 1.17.4.1
   GDP + trdrd -> H2O + dGDP + trdox  (cytosol)
   Genes: WP_005421612.1 or WP_022463132.1

48. ATP:carbamate phosphotransferase (rxn00114_c0), EC 2.7.2.2
   ATP + CO2 + NH3 <-> ADP + 2 H+ + Carbamoylphosphate  (cytosol)
   Genes: WP_055219773.1

49. 2'-Deoxyinosine-5'-triphosphate pyrophosphohydrolase (rxn02518_c0), EC 3.6.1.-, 3.6.1.19
   dITP + H2O -> dIMP + PPi + 2 H+  (cytosol)
   Genes: WP_055219717.1

50. 2'-Deoxyadenosine 5'-triphosphate:oxydized-thioredoxin 2'-oxidoreductase (rxn05232_c0), EC 1.17.4.2
   ATP + trdrd -> H2O + dATP + trdox  (cytosol)
   Genes: WP_055219730.1 or WP_022461695.1

51. rxn04457 (rxn04457_c0)
   5-Hydroxy-2-oxo-4-ureido-2,5-dihydro-1H-imidazole-5-carboxylate -> (R)-Allantoin + CO2  (cytosol)

52. ATP:GDP phosphotransferase (rxn00237_c0), EC 2.7.4.6
   ATP + GDP -> ADP + GTP  (cytosol)